Path2Models BMID000000142145: Porphyrin and chlorophyll metabolism
Organism: Chlamydia trachomatis L2/434/Bu(i)
10 reactions and 9 genes.
The model assigns no subsystems; reactions are grouped by the KEGG pathway of their KEGG reaction, so a group may be only a fragment of its pathway. Arrows are two-way because the pipeline did not curate directions.

reaction | equation | compartment | EC | gene rule | PMID
MNXR55401_i: protoheme ferro-lyase (protoporphyrin-forming) | 2 H(+) + heme b <-> Fe(2+) + Protoporphyrin | intracellular | 4.99.1.1 | MetaCyc_GJU4_515_MONOMER | -
MNXR56673_i: protoporphyrinogen-IX:oxygen oxidoreductase | 3 hydrogen peroxide + Protoporphyrin <-> protoporphyrinogen(2-) + 3 dioxygen | intracellular | 1.3.3.4 | MetaCyc_GJU4_790_MONOMER | -
MNXR1272_i: Coproporphyrinogen:oxygen oxidoreductase(decarboxylating) | 2 H(+) + dioxygen + coproporphyrinogen III(4-) <-> 2 CO(2) + 2 H2O + protoporphyrinogen(2-) | intracellular | 1.3.3.3 | MetaCyc_GJU4_791_MONOMER | -
MNXR1273_i: coproporphyrinogen-III:S-adenosyl-L-methionine oxidoreductase(decarboxylating) | 2 CO(2) + 2 5'-deoxyadenosine + protoporphyrinogen(2-) + 2 L-methionine zwitterion <-> 2 S-adenosyl-L-methionine + coproporphyrinogen III(4-) | intracellular | 1.3.99.22 | MetaCyc_GJU4_55_MONOMER | -
MNXR5288_i: Uroporphyrinogen-III carboxy-lyase | 4 H(+) + uroporphyrinogen III(8-) <-> 4 CO(2) + coproporphyrinogen III(4-) | intracellular | 4.1.1.37 | MetaCyc_GJU4_792_MONOMER | -
MNXR5289_i: Uroporphyrinogen I carboxy-lyase | 4 H(+) + uroporphyrinogen I <-> 4 CO(2) + coproporphyrinogen I | intracellular | 4.1.1.37 | MetaCyc_GJU4_792_MONOMER | -
MNXR4380_i: 5-aminolevulinate hydro-lyase (adding 5-aminolevulinate and cyclizing; porphobilinogen-forming) | H(+) + 2 H2O + porphobilinogen(1-) <-> 2 5-aminolevulinate | intracellular | 4.2.1.24 | MetaCyc_GJU4_667_MONOMER | -
MNXR2422_i: (S)-4-Amino-5-oxopentanoate 4,5-aminomutase | 5-aminolevulinate <-> (S)-4-amino-5-oxopentanoic acid zwitterion | intracellular | 5.4.3.8 | MetaCyc_GJU4_221_MONOMER | -
MNXR48203_i: L-glutamate-semialdehyde: NADP+ oxidoreductase(L-glutamyl-tRNA(Glu)-forming) | H(+) + NADPH + L-glutamyl-tRNA(Glu) <-> (S)-4-amino-5-oxopentanoic acid zwitterion + NADP(+) + tRNA(Glu) | intracellular | 1.2.1.70 | MetaCyc_GJU4_699_MONOMER | -
MNXR48752_i: L-glutamate:tRNA(Glu) ligase (AMP-forming) | ATP + L-glutamate + tRNA(Glu) <-> diphosphate(3-) + AMP + L-glutamyl-tRNA(Glu) | intracellular | 6.1.1.17, 6.1.1.24 | MetaCyc_GJU4_472_MONOMER | -